180_genome (pavan-kumar-s/community_modelling): methyl ketone biosynthesis (engineered)
Organism: an organism or community that the file does not name
46 reactions and 7 genes.

1. (S)-3-Hydroxybutanoyl-CoA:NAD+ oxidoreductase (rxn01451_c0), EC 1.1.1.35
   NAD + (S)-3-Hydroxybutyryl-CoA ⇌ H+ + NADH + Acetoacetyl-CoA  (cytosol)
   Genes: NODE_1_1842320_1841475 or NODE_1_478629_479453

2. 3-Hydroxypropionyl-CoA hydro-lyase (rxn02181_c0), EC 4.2.1.116
   3-Hydroxypropanoyl-CoA ⇌ H2O + Acrylyl-CoA  (cytosol)
   Genes: NODE_1_1844415_1843636 or NODE_1_1845251_1844496 or NODE_1_476354_477106

3. 3-Hydroxyisopentyl-CoA hydro-lyase (rxn02888_c0), EC 4.2.1.17
   3-Hydroxyisovaleryl-CoA ⇌ H2O + H+ + Dimethylacryloyl-CoA  (cytosol)
   Genes: NODE_1_1844415_1843636

4. (S)-3-Hydroxydodecanoyl-CoA hydro-lyase (rxn02911_c0), EC 4.2.1.17
   (S)-3-Hydroxydodecanoyl-CoA ⇌ H2O + (2E)-Dodecenoyl-CoA  (cytosol)
   Genes: NODE_1_1844415_1843636

5. (2S,3S)-3-Hydroxy-2-methylbutanoyl-CoA hydro-liase (rxn02934_c0), EC 4.2.1.17
   2-methyl-3-hydroxy-butyryl-CoA ⇌ H2O + Tiglyl-CoA  (cytosol)
   Genes: NODE_1_1844415_1843636

6. Enoyl-CoA-hydratase-1 (rxn13450_c0), EC 4.2.1.17
   H2O + H+ + Tiglyl-CoA ⇌ 3-Hydroxy-2-methyl-butyryl-CoA  (cytosol)
   Genes: NODE_1_1844415_1843636

7. (S)-3-Hydroxyisobutyryl-CoA hydro-lyase (rxn02949_c0), EC 4.2.1.17
   H2O + Methacrylyl-CoA ⇌ (S)-3-Hydroxyisobutyryl-CoA  (cytosol)
   Genes: NODE_1_1844415_1843636

8. (S)-3-Hydroxyhexadecanoyl-CoA:NAD+ oxidoreductase (rxn03239_c0), EC 1.1.1.35
   NAD + (S)-3-Hydroxyhexadecanoyl-CoA ⇌ H+ + NADH + 3-Oxopalmitoyl-CoA  (cytosol)
   Genes: NODE_1_1842320_1841475 or NODE_1_2177099_2175297 or NODE_1_478629_479453

9. (S)-3-Hydroxyhexadecanoyl-CoA hydro-lyase (rxn03240_c0), EC 4.2.1.17
   (S)-3-Hydroxyhexadecanoyl-CoA ⇌ H2O + (2E)-Hexadecenoyl-CoA  (cytosol)
   Genes: NODE_1_1844415_1843636

10. (S)-3-Hydroxydodecanoyl-CoA:NAD+ oxidoreductase (rxn03242_c0), EC 1.1.1.35
   NAD + (S)-3-Hydroxydodecanoyl-CoA ⇌ H+ + NADH + 3-Oxododecanoyl-CoA  (cytosol)
   Genes: NODE_1_1842320_1841475 or NODE_1_2177099_2175297 or NODE_1_478629_479453

11. (S)-Hydroxydecanoyl-CoA:NAD+ oxidoreductase (rxn03244_c0), EC 1.1.1.35
   NAD + (S)-Hydroxydecanoyl-CoA ⇌ H+ + NADH + 3-Oxodecanoyl-CoA  (cytosol)
   Genes: NODE_1_1842320_1841475 or NODE_1_2177099_2175297 or NODE_1_478629_479453

12. (S)-Hydroxydecanoyl-CoA hydro-lyase (rxn03245_c0), EC 4.2.1.17
   (S)-Hydroxydecanoyl-CoA ⇌ H2O + (2E)-Decenoyl-CoA  (cytosol)
   Genes: NODE_1_1844415_1843636

13. (S)-Hydroxyoctanoyl-CoA:NAD+ oxidoreductase (rxn03246_c0), EC 1.1.1.35
   NAD + (S)-Hydroxyoctanoyl-CoA ⇌ H+ + NADH + 3-Oxooctanoyl-CoA  (cytosol)
   Genes: NODE_1_1842320_1841475 or NODE_1_2177099_2175297 or NODE_1_478629_479453

14. (S)-Hydroxyoctanoyl-CoA hydro-lyase (rxn03247_c0), EC 4.2.1.17
   (S)-Hydroxyoctanoyl-CoA ⇌ H2O + (2E)-Octenoyl-CoA  (cytosol)
   Genes: NODE_1_1844415_1843636

15. (S)-Hydroxyhexanoyl-CoA:NAD+ oxidoreductase (rxn03249_c0), EC 1.1.1.35
   NAD + (S)-Hydroxyhexanoyl-CoA ⇌ H+ + NADH + 3-Oxohexanoyl-CoA  (cytosol)
   Genes: NODE_1_1842320_1841475 or NODE_1_2177099_2175297 or NODE_1_478629_479453

16. (S)-Hydroxyhexanoyl-CoA hydro-lyase (rxn03250_c0), EC 4.2.1.17
   (S)-Hydroxyhexanoyl-CoA ⇌ H2O + (2E)-Hexenoyl-CoA  (cytosol)
   Genes: NODE_1_1844415_1843636

17. 3alpha,7alpha,24-trihydroxy-5beta-cholestanoyl-CoA:NAD+ oxidoreductase (rxn03287_c0), EC 1.1.1.35
   NAD + 3alpha,7alpha,24-Trihydroxy-5beta-cholestanoyl-CoA ⇌ H+ + NADH + 3alpha,7alpha-Dihydroxy-5beta-24-oxocholestanoyl-CoA  (cytosol)
   Genes: NODE_1_1842320_1841475 or NODE_1_478629_479453

18. 3alpha,7alpha,12alpha,24-tetrahydroxy-5beta-cholestanoyl-CoA:NAD+ oxidoreductase (rxn03289_c0), EC 1.1.1.35
   NAD + 3alpha,7alpha,12alpha,24-Tetrahydroxy-5beta-cholestanoyl-CoA ⇌ H+ + NADH + 3alpha,7alpha,12alpha-Trihydroxy-5beta-24-oxocholestanoyl-CoA  (cytosol)
   Genes: NODE_1_1842320_1841475 or NODE_1_478629_479453

19. 3alpha,7alpha,12alpha,24-tetrahydroxy-5beta-cholestanoyl-CoA:NAD+ oxidoreductase (rxn15495_c0), EC 1.1.1.35
   NAD + (24R,25R)-3alpha,7alpha,12alpha,24-Tetrahydroxy-5beta-cholestan-26- oyl-CoA ⇌ H+ + NADH + 3alpha,7alpha,12alpha-Trihydroxy-5beta-24-oxocholestanoyl-CoA  (cytosol)
   Genes: NODE_1_1842320_1841475 or NODE_1_478629_479453

20. (3S)-3-Hydroxyacyl-CoA:NAD+ oxidoreductase (rxn03860_c0), EC 1.1.1.35
   NAD + (Hydroxymethylphenyl)succinyl-CoA ⇌ H+ + NADH + Benzoylsuccinyl-CoA  (cytosol)
   Genes: NODE_1_1842320_1841475 or NODE_1_478629_479453

21. cis-2-Methyl-5-isopropylhexa-2,5-dienoyl-CoA hydro-lyase (rxn04274_c0), EC 4.2.1.17
   H2O + cis-2-Methyl-5-isopropylhexa-2,5-dienoyl-CoA ⇌ 3-Hydroxy-2,6-dimethyl-5-methylene-heptanoyl-CoA  (cytosol)
   Genes: NODE_1_1844415_1843636

22. trans-2-Methyl-5-isopropylhexa-2,5-dienoyl-CoA hydro-lyase (rxn04275_c0), EC 4.2.1.17
   H2O + trans-2-Methyl-5-isopropylhexa-2,5-dienoyl-CoA ⇌ 3-Hydroxy-2,6-dimethyl-5-methylene-heptanoyl-CoA  (cytosol)
   Genes: NODE_1_1844415_1843636

23. (S)-3-hydroxyacyl-CoA:NAD+ oxidoreductase (rxn04750_c0), EC 1.1.1.35
   H+ + NADH + 3-Oxoadipyl-CoA → NAD + (3S)-3-Hydroxyadipyl-CoA  (cytosol)
   Genes: NODE_1_1842320_1841475 or NODE_1_478629_479453

24. (3S)-3-hydroxyacyl-CoA hydro-lyase (rxn04751_c0), EC 4.2.1.17
   H2O + 5-Carboxy-2-pentenoyl-CoA ⇌ H+ + (3S)-3-Hydroxyadipyl-CoA  (cytosol)
   Genes: NODE_1_1844415_1843636

25. (3S)-3-Hydroxyacyl-CoA:NAD+ oxidoreductase (rxn06037_c0), EC 1.1.1.35
   NAD + (S)-3-Hydroxyacyl-CoA ⇌ H+ + NADH + 3-Oxoacyl-CoA  (cytosol)
   Genes: NODE_1_1842320_1841475 or NODE_1_2177099_2175297 or NODE_1_478629_479453

26. (3S)-3-Hydroxyacyl-CoA hydro-lyase (rxn06216_c0), EC 4.2.1.17
   (S)-3-Hydroxyacyl-CoA ⇌ H2O + trans-2-Enoyl-CoA  (cytosol)
   Genes: NODE_1_1844415_1843636

27. (3R)-3-Hydroxyacyl-CoA hydro-lyase (rxn06347_c0), EC 4.2.1.17
   (R)-3-Hydroxyacyl-CoA ⇌ H2O + cis-2,3-Dehydroacyl-CoA  (cytosol)
   Genes: NODE_1_1844415_1843636

28. (S)-3-Hydroxytetradecanoyl-CoA:NAD+ oxidoreductase (rxn06777_c0), EC 1.1.1.35
   H+ + NADH + 3-Oxotetradecanoyl-CoA → NAD + (S)-3-Hydroxytetradecanoyl-CoA  (cytosol)
   Genes: NODE_1_1842320_1841475 or NODE_1_2177099_2175297 or NODE_1_478629_479453

29. (S)-3-Hydroxytetradecanoyl-CoA hydro-lyase (rxn03241_c0), EC 4.2.1.17
   (S)-3-Hydroxytetradecanoyl-CoA ⇌ H2O + (2E)-Tetradecenoyl-CoA  (cytosol)
   Genes: NODE_1_1844415_1843636

30. rxn07679 (rxn07679_c0), EC 4.2.1.17
   3-Hydroxy-OPC8-CoA ⇌ H2O + trans-2-Enoyl-OPC8-CoA  (cytosol)
   Genes: NODE_1_1844415_1843636

31. rxn07680 (rxn07680_c0), EC 1.1.1.35
   NAD + 3-Hydroxy-OPC8-CoA ⇌ H+ + NADH + 3-Oxo-OPC8-CoA  (cytosol)
   Genes: NODE_1_1842320_1841475 or NODE_1_2177099_2175297 or NODE_1_478629_479453

32. rxn07683 (rxn07683_c0), EC 4.2.1.17
   3-Hydroxy-OPC6-CoA ⇌ H2O + trans-2-Enoyl-OPC6-CoA  (cytosol)
   Genes: NODE_1_1844415_1843636

33. rxn07684 (rxn07684_c0), EC 1.1.1.35
   NAD + 3-Hydroxy-OPC6-CoA ⇌ H+ + NADH + 3-Oxo-OPC6-CoA  (cytosol)
   Genes: NODE_1_1842320_1841475 or NODE_1_2177099_2175297 or NODE_1_478629_479453

34. rxn07687 (rxn07687_c0), EC 4.2.1.17
   3-Hydroxy-OPC4-CoA ⇌ H2O + trans-2-Enoyl-OPC4-CoA  (cytosol)
   Genes: NODE_1_1844415_1843636

35. rxn07688 (rxn07688_c0), EC 1.1.1.35
   NAD + 3-Hydroxy-OPC4-CoA ⇌ H+ + NADH + 3-Oxo-OPC4-CoA  (cytosol)
   Genes: NODE_1_1842320_1841475 or NODE_1_2177099_2175297 or NODE_1_478629_479453

36. 3-hydroxy-5-methylhex-4-enoyl-CoA hydro-lyase (rxn07882_c0), EC 4.2.1.17
   H2O + (2E)-5-Methylhexa-2,4-dienoyl-CoA ⇌ 3-Hydroxy-5-methylhex-4-enoyl-CoA  (cytosol)
   Genes: NODE_1_1844415_1843636

37. 3-hydroxy-5-methylhex-4-enoyl-CoA:NAD+ oxidoreductase (rxn07883_c0), EC 1.1.1.35
   NAD + 3-Hydroxy-5-methylhex-4-enoyl-CoA ⇌ H+ + NADH + 5-Methyl-3-oxo-4-hexenoyl-CoA  (cytosol)
   Genes: NODE_1_1842320_1841475 or NODE_1_478629_479453

38. 3-hydroxyacyl-CoA dehydratase (3-hydroxyoctadecanoyl-CoA) (rxn08413_c0), EC 4.2.1.17
   (S)-3-Hydroxyoctadecanoyl-CoA ⇌ H2O + (2E)-Octadecenoyl-CoA  (cytosol)
   Genes: NODE_1_1844415_1843636

39. 3-hydroxyacyl-CoA dehydrogenase (3-oxooctadecanoyl-CoA) (rxn08700_c0), EC 1.1.1.35
   NAD + (S)-3-Hydroxyoctadecanoyl-CoA → H+ + NADH + 3-Oxostearoyl-CoA  (cytosol)
   Genes: NODE_1_1842320_1841475 or NODE_1_478629_479453

40. acyl-CoA oxidase (octadecanoyl-CoA), peroxisomal (rxn09475_c0), EC 1.3.3.6
   H+ + O2 + strcoa → H2O2 + (2E)-Octadecenoyl-CoA  (cytosol)
   Genes: NODE_1_789821_790867

41. acyl-CoA oxidase (hexadecanoyl-CoA), peroxisomal (rxn09476_c0), EC 1.3.3.6
   O2 + Palmitoyl-CoA → H2O2 + (2E)-Hexadecenoyl-CoA  (cytosol)
   Genes: NODE_1_789821_790867

42. acyl-CoA oxidase (rxn09477_c0), EC 1.3.3.6
   O2 + Myristoyl-CoA → H2O2 + (2E)-Tetradecenoyl-CoA  (cytosol)
   Genes: NODE_1_789821_790867

43. acyl-CoA oxidase (dodecanoyl-CoA), peroxisomal (rxn09478_c0), EC 1.3.3.6
   O2 + Lauroyl-CoA → H2O2 + (2E)-Dodecenoyl-CoA  (cytosol)
   Genes: NODE_1_789821_790867

44. acyl-CoA oxidase (decanoyl-CoA), peroxisomal (rxn09479_c0), EC 1.3.3.6
   O2 + Decanoyl-CoA → H2O2 + (2E)-Decenoyl-CoA  (cytosol)
   Genes: NODE_1_789821_790867

45. Enoyl-CoA hydratase (rxn11152_c0), EC 4.2.1.17
   H2O + H+ + Methacrylyl-CoA ⇌ 3-Hydroxyisobutyryl-CoA  (cytosol)
   Genes: NODE_1_1844415_1843636

46. 3-Hydroxy-2-methylpropanoate:NAD+ oxidoreductase (rxn15510_c0), EC 1.1.1.35
   NAD + (2R)-3-hydroxy-2-methylpropanoate ⇌ H+ + NADH + (2S)-2-methyl-3-oxopropanoate  (cytosol)
   Genes: NODE_1_1842320_1841475 or NODE_1_478629_479453

Genes: NODE_1_1842320_1841475, NODE_1_478629_479453, NODE_1_1844415_1843636, NODE_1_1845251_1844496, NODE_1_476354_477106, NODE_1_2177099_2175297, NODE_1_789821_790867